Published model iSB619: Cell Envelope Biosynthesis
Organism: Staphylococcus aureus subsp. aureus N315
18 reactions and 21 genes.
The model file names no subsystems; reactions are grouped by the subsystem or pathway that their identifiers have in BiGG, VMH, KEGG or MetaCyc, so a group may be only a fragment of its pathway.

1. D-alanine-D-alanine ligase (reversible), EC 6.3.2.4
   2 D-Alanine + ATP ⇌ ADP + D-Alanyl-D-alanine + H+ + Phosphate  (cytosol)
   Genes: SA1887

2. UDP-N-acetylmuramoyl-L-alanyl-D-glutamyl-meso-2,6-diaminopimeloyl-D-alanyl-D-alanine synthetase, EC 6.3.2.10
   D-Alanyl-D-alanine + ATP + UDP-N-acetylmuramoyl-L-alanyl-D-gamma-glutamyl-meso-2,6-diaminopimelate → ADP + H+ + Phosphate + UDP-N-acetylmuramoyl-L-alanyl-D-glutamyl-meso-2,6-diaminopimeloyl-D-alanyl-D-alanine  (cytosol)
   Genes: SA1886

3. phospho-N-acetylmuramoyl-pentapeptide-transferase (meso-2,6-diaminopimelate), EC 2.7.8.13
   Undecaprenyl phosphate + UDP-N-acetylmuramoyl-L-alanyl-D-glutamyl-meso-2,6-diaminopimeloyl-D-alanyl-D-alanine → Undecaprenyl-diphospho-N-acetylmuramoyl-L-alanyl-D-glutamyl-meso-2,6-diaminopimeloyl-D-alanyl-D-alanine + UMP  (cytosol)
   Genes: SA1025

4. UDP-N-acetylglucosamine-N-acetylmuramyl-(pentapeptide)pyrophosphoryl-undecaprenol N-acetylglucosamine transferase, EC 2.4.1.227
   UDP-N-acetyl-D-glucosamine + Undecaprenyl-diphospho-N-acetylmuramoyl-L-alanyl-D-glutamyl-meso-2,6-diaminopimeloyl-D-alanyl-D-alanine → H+ + Undecaprenyl-diphospho-N-acetylmuramoyl-(N-acetylglucosamine)-L-ala-D-glu-meso-2,6-diaminopimeloyl-D-ala-D-ala + UDP  (cytosol)
   Genes: SA1251

5. glucosamine-1-phosphate N-acetyltransferase, EC 2.3.1.157, 2.3.1.4
   Acetyl-CoA + D-Glucosamine 1-phosphate → N-Acetyl-D-glucosamine 1-phosphate + Coenzyme A + H+  (cytosol)
   Genes: SA0457

6. UDP-N-acetylglucosamine diphosphorylase, EC 2.7.7.23
   N-Acetyl-D-glucosamine 1-phosphate + H+ + UTP → Diphosphate + UDP-N-acetyl-D-glucosamine  (cytosol)
   Genes: SA1974 or SA0457

7. UDP-N-acetylglucosamine 2-epimerase, EC 5.1.3.14
   UDP-N-acetyl-D-glucosamine ⇌ UDP-N-acetyl-D-mannosamine  (cytosol)
   Genes: SA1913 or (SA0150 or SA0159)

8. UDP-N-acetylglucosamine 1-carboxyvinyltransferase, EC 2.5.1.7
   Phosphoenolpyruvate + UDP-N-acetyl-D-glucosamine → Phosphate + UDP-N-acetyl-3-O-(1-carboxyvinyl)-D-glucosamine  (cytosol)
   Genes: SA1902 or SA1926

9. UDP-N-acetylenolpyruvoylglucosamine reductase, EC 1.3.1.98
   H+ + Nicotinamide adenine dinucleotide phosphate - reduced + UDP-N-acetyl-3-O-(1-carboxyvinyl)-D-glucosamine → Nicotinamide adenine dinucleotide phosphate + UDP-N-acetylmuramate  (cytosol)
   Genes: SA0693

10. UDP-N-acetylmuramoyl-L-alanine synthetase, EC 6.3.2.8
   L-Alanine + ATP + UDP-N-acetylmuramate → ADP + H+ + Phosphate + UDP-N-acetylmuramoyl-L-alanine  (cytosol)
   Genes: SA1561

11. UDP-N-acetylmuramoyl-L-alanyl-D-glutamate synthetase, EC 6.3.2.9
   ATP + D-Glutamate + UDP-N-acetylmuramoyl-L-alanine → ADP + H+ + Phosphate + UDP-N-acetylmuramoyl-L-alanyl-D-glutamate  (cytosol)
   Genes: SA1026

12. UDP-N-acetylmuramoyl-L-alanyl-D-glutamyl-meso-2,6-diaminopimelate synthetase, EC 6.3.2.13
   meso-2,6-Diaminoheptanedioate + ATP + UDP-N-acetylmuramoyl-L-alanyl-D-glutamate → ADP + H+ + Phosphate + UDP-N-acetylmuramoyl-L-alanyl-D-gamma-glutamyl-meso-2,6-diaminopimelate  (cytosol)
   Genes: SA0876 or SA1708

13. UTP-glucose-1-phosphate uridylyltransferase (irreversible), EC 2.7.7.64, 2.7.7.9
   D-Glucose 1-phosphate + H+ + UTP → Diphosphate + UDPglucose  (cytosol)
   Genes: SA2288

14. glutamine-fructose-6-phosphate transaminase, EC 2.6.1.16
   D-Fructose 6-phosphate + L-Glutamine → D-Glucosamine 6-phosphate + L-Glutamate  (cytosol)
   Genes: SA1959

15. phosphoglucosamine mutase, EC 5.4.2.10
   D-Glucosamine 1-phosphate ⇌ D-Glucosamine 6-phosphate  (cytosol)
   Genes: SA1965

16. glutamate racemase, EC 5.1.1.3
   D-Glutamate ⇌ L-Glutamate  (cytosol)
   Genes: SA0997

17. myo-inositol 1-phosphatase, EC 3.1.3.25
   H2O + 1D-myo-Inositol 1-phosphate → myo-Inositol + Phosphate  (cytosol)
   Genes: SA0958

18. Phosphatidate phosphatase
   H2O + 0.02 phosphatidate (Saureus) → 0.02 1,2-Daicylglycerol (Saureus) + Phosphate  (cytosol)

Genes: SA1887, SA0457, SA2288, SA1959, SA0997, SA0958, SA1025, SA1965, SA0876, SA1708, SA1913, SA0150, SA0159, SA1902, SA1926, SA1974, SA1251, SA1026, SA1561, SA0693, SA1886